One subsystem of Path2Models BMID000000141871, a genome-scale metabolic model of Xenorhabdus bovienii (strain SS-2004): 2 reactions and 4 genes.
The model assigns no subsystems; reactions are grouped by the KEGG pathway of their KEGG reaction, so a group may be only a fragment of its pathway. Arrows are two-way because the pipeline did not curate directions.

1. dTDPglucose 4,6-hydro-lyase, EC 4.2.1.46
   H2O + dTDP-4-dehydro-6-deoxy-alpha-D-glucose <-> dTDP-alpha-D-glucose  (intracellular)
   Genes: XBJ1_4174 or MetaCyc_GHLH_4169_MONOMER

2. dTTP:alpha-D-glucose-1-phosphate thymidylyltransferase, EC 2.7.7.24, 2.7.7.33
   H(+) + diphosphate(3-) + dTDP-alpha-D-glucose <-> H(+) + dTTP(3-) + alpha-D-glucose 1-phosphate(2-)  (intracellular)
   Genes: XBJ1_4173 or MetaCyc_GHLH_4168_MONOMER

Subsystem: Polyketide sugar unit biosynthesis